Pathway: Citrate cycle (TCA cycle) - Streptomyces sp. CFMR 7
KEGG pathway scz00020
Organism: Streptomyces sp. CFMR 7 (Prokaryotes > Bacteria > Actinomycetota > Streptomyces)
Projected from a reference pathway through KEGG orthologs, so not all of it need apply to this organism.
Class: Metabolism > Carbohydrate metabolism

The citrate cycle (TCA cycle, Krebs cycle) is an important aerobic pathway for the final steps of the oxidation of carbohydrates and fatty acids. The cycle starts with acetyl-CoA, the activated form of acetate, derived from glycolysis and pyruvate oxidation for carbohydrates and from beta oxidation of fatty acids. The two-carbon acetyl group in acetyl-CoA is transferred to the four-carbon compound of oxaloacetate to form the six-carbon compound of citrate. In a series of reactions two carbons in citrate are oxidized to CO2 and the reaction pathway supplies NADH for use in the oxidative phosphorylation and other metabolic processes. The pathway also supplies important precursor metabolites including 2-oxoglutarate. At the end of the cycle the remaining four-carbon part is transformed back to oxaloacetate. According to the genome sequence data, many organisms seem to lack genes for the full cycle, but contain genes for specific segments.

Citrate cycle (TCA cycle, Krebs cycle) (module M00009, complete in this genome):
Step 1: Acetyl-CoA + Oxaloacetate <=> Citrate. Citrate + CoA <=> Acetyl-CoA + H2O + Oxaloacetate (R00351, EC 2.3.3.1). Catalysed by citrate synthase: ABE83_02990, ABE83_14945, ABE83_24560, ABE83_08280, ABE83_08285.
Step 2: Citrate <=> Isocitrate. Citrate <=> cis-Aconitate + H2O (R01325, EC 4.2.1.3). Catalysed by aconitate hydratase: acnA (ABE83_06475). Then: Isocitrate <=> cis-Aconitate + H2O (R01900, EC 4.2.1.3). Catalysed by aconitate hydratase: acnA. Alternatively: Citrate <=> Isocitrate (R01324, EC 4.2.1.3). Catalysed by aconitate hydratase: acnA.
Step 3: Isocitrate => 2-Oxoglutarate. Isocitrate + NADP+ <=> Oxalosuccinate + NADPH + H+ (R01899, EC 1.1.1.42). Catalysed by isocitrate dehydrogenase: ABE83_05060. Then: Oxalosuccinate <=> 2-Oxoglutarate + CO2 (R00268, EC 1.1.1.42). Catalysed by isocitrate dehydrogenase: ABE83_05060. Alternatively: Isocitrate + NADP+ <=> 2-Oxoglutarate + CO2 + NADPH + H+ (R00267, EC 1.1.1.42). Catalysed by isocitrate dehydrogenase: ABE83_05060.
Step 4: 2-Oxoglutarate + Enzyme N6-(lipoyl)lysine => [Dihydrolipoyllysine-residue succinyltransferase] S-succinyldihydrolipoyllysine. 2-Oxoglutarate + Thiamin diphosphate <=> 3-Carboxy-1-hydroxypropyl-ThPP + CO2 (R00621, EC 1.2.4.2). Catalysed by multifunctional 2-oxoglutarate metabolism enzyme: kgd (ABE83_11015). Then: 3-Carboxy-1-hydroxypropyl-ThPP + Enzyme N6-(lipoyl)lysine <=> [Dihydrolipoyllysine-residue succinyltransferase] S-succinyldihydrolipoyllysine + Thiamin diphosphate (R03316, EC 1.2.4.2). Catalysed by multifunctional 2-oxoglutarate metabolism enzyme: kgd. Alternatively: 2-Oxoglutarate + Enzyme N6-(lipoyl)lysine <=> [Dihydrolipoyllysine-residue succinyltransferase] S-succinyldihydrolipoyllysine + CO2 (R01700, EC 1.2.4.2). Catalysed by multifunctional 2-oxoglutarate metabolism enzyme: kgd.
Step 5: [Dihydrolipoyllysine-residue succinyltransferase] S-succinyldihydrolipoyllysine <=> Succinyl-CoA + Enzyme N6-(dihydrolipoyl)lysine. Succinyl-CoA + Enzyme N6-(dihydrolipoyl)lysine <=> CoA + [Dihydrolipoyllysine-residue succinyltransferase] S-succinyldihydrolipoyllysine (R02570, EC 2.3.1.61). Catalysed by multifunctional 2-oxoglutarate metabolism enzyme: kgd.
Step 6: Enzyme N6-(dihydrolipoyl)lysine <=> Enzyme N6-(lipoyl)lysine. Enzyme N6-(dihydrolipoyl)lysine + NAD+ <=> Enzyme N6-(lipoyl)lysine + NADH + H+ (R07618, EC 1.8.1.4). Catalysed by dihydrolipoyl dehydrogenase: ABE83_27105.
- Alternative to steps 4-5: 2-Oxoglutarate <=> Succinyl-CoA. 2 Reduced ferredoxin + Succinyl-CoA + CO2 + 2 H+ <=> 2 Oxidized ferredoxin + 2-Oxoglutarate + CoA (R01197, EC 1.2.7.11, 1.2.7.3). Catalysed by 2-oxoglutarate/2-oxoacid ferredoxin oxidoreductase subunit alpha: ABE83_14210; 2-oxoglutarate/2-oxoacid ferredoxin oxidoreductase subunit beta: ABE83_14215.
Step 7: Succinyl-CoA <=> Succinate. ATP + Succinate + CoA <=> ADP + Orthophosphate + Succinyl-CoA (R00405, EC 6.2.1.5). Catalysed by succinyl-CoA synthetase alpha subunit: ABE83_13310; succinyl-CoA synthetase beta subunit: ABE83_13315.
Step 8: Succinate <=> Fumarate. Quinone + Succinate <=> Hydroquinone + Fumarate (R02164, EC 1.3.5.1). Catalysed by succinate dehydrogenase flavoprotein subunit: sdhA (ABE83_02370), ABE83_13155; succinate dehydrogenase iron-sulfur subunit: ABE83_02365, ABE83_13160; succinate dehydrogenase cytochrome b subunit: ABE83_02375, ABE83_13145; succinate dehydrogenase membrane anchor subunit: ABE83_13150.
Step 9: Fumarate <=> (S)-Malate. (S)-Malate <=> Fumarate + H2O (R01082, EC 4.2.1.2). Catalysed by fumarate hydratase, class I: ABE83_12225; fumarate hydratase, class II: aspA (ABE83_12240).
Step 10: (S)-Malate <=> Oxaloacetate. (S)-Malate + NAD+ <=> Oxaloacetate + NADH + H+ (R00342, EC 1.1.1.37). Catalysed by malate dehydrogenase: ABE83_13255.

Pyruvate oxidation, pyruvate => acetyl-CoA (module M00307, complete in this genome):
Step 1: Pyruvate + Thiamin diphosphate => 2-(alpha-Hydroxyethyl)thiamine diphosphate. Pyruvate + Thiamin diphosphate <=> 2-(alpha-Hydroxyethyl)thiamine diphosphate + CO2 (R00014, EC 1.2.4.1). Catalysed by pyruvate dehydrogenase E1 component: ABE83_26090, ABE83_27090.
Step 2: 2-(alpha-Hydroxyethyl)thiamine diphosphate + Enzyme N6-(lipoyl)lysine <=> [Dihydrolipoyllysine-residue acetyltransferase] S-acetyldihydrolipoyllysine + Thiamin diphosphate (R03270, EC 1.2.4.1). Catalysed by pyruvate dehydrogenase E1 component: ABE83_26090, ABE83_27090.
Step 3: [Dihydrolipoyllysine-residue acetyltransferase] S-acetyldihydrolipoyllysine <=> Acetyl-CoA + Enzyme N6-(dihydrolipoyl)lysine. Acetyl-CoA + Enzyme N6-(dihydrolipoyl)lysine <=> CoA + [Dihydrolipoyllysine-residue acetyltransferase] S-acetyldihydrolipoyllysine (R02569, EC 2.3.1.12). Catalysed by pyruvate dehydrogenase E2 component (dihydrolipoyllysine-residue acetyltransferase): ABE83_27100.
- Alternative to steps 1-3: Pyruvate => Acetyl-CoA. Pyruvate + CoA + NAD+ <=> Acetyl-CoA + CO2 + NADH + H+ (R00209, EC 1.2.1.104). Catalysed by pyruvate dehydrogenase E1 component: ABE83_26090, ABE83_27090; dihydrolipoyl dehydrogenase: ABE83_27105; pyruvate dehydrogenase E2 component (dihydrolipoyllysine-residue acetyltransferase): ABE83_27100. Alternatively: 2 Reduced ferredoxin + Acetyl-CoA + CO2 + 2 H+ <=> 2 Oxidized ferredoxin + Pyruvate + CoA (R01196, EC 1.2.7.11). Catalysed by 2-oxoglutarate/2-oxoacid ferredoxin oxidoreductase subunit alpha: ABE83_14210; 2-oxoglutarate/2-oxoacid ferredoxin oxidoreductase subunit beta: ABE83_14215.
Step 4: Enzyme N6-(dihydrolipoyl)lysine <=> Enzyme N6-(lipoyl)lysine. Reaction R07618 (ABE83_27105), as in step 6 of module M00009.

Further reactions:
- Oxaloacetate => Phosphoenolpyruvate. GTP + Oxaloacetate <=> GDP + Phosphoenolpyruvate + CO2 (R00431, EC 4.1.1.32). Catalysed by phosphoenolpyruvate carboxykinase (GTP): ABE83_12545.
- Oxaloacetate => Phosphoenolpyruvate. ITP + Oxaloacetate <=> IDP + Phosphoenolpyruvate + CO2 (R00726, EC 4.1.1.32). Catalysed by phosphoenolpyruvate carboxykinase (GTP): ABE83_12545.

Modules complete in this genome:
- Citrate cycle, first carbon oxidation, oxaloacetate => 2-oxoglutarate (M00010)
- Citrate cycle, second carbon oxidation, 2-oxoglutarate => oxaloacetate (M00011)
- Gluconeogenesis, oxaloacetate => fructose-6P (M00003)
- Citrate cycle (TCA cycle, Krebs cycle) (M00009)
- Pyruvate oxidation, pyruvate => acetyl-CoA (M00307)
- Methylcitrate cycle (M00982)
